One subsystem of Path2Models BMID000000140444, a genome-scale metabolic model of Haloterrigena turkmenica (strain ATCC 51198 / DSM 5511 / NCIMB 13204 / VKM B-1734): 1 reaction and 1 gene.
The model assigns no subsystems; reactions are grouped by the KEGG pathway of their KEGG reaction, so a group may be only a fragment of its pathway. Arrows are two-way because the pipeline did not curate directions.

reaction | equation | compartment | EC | gene rule | PMID
R05506 | CoA + 3-oxo-3-phenylpropionyl-CoA <-> acetyl-CoA(4-) + benzoyl-CoA | intracellular | 2.3.1.-, 2.3.1.16 | HTUR_RS01910 [Htur_0389] | -

Subsystem: Ethylbenzene degradation